Purine synthesis in Enterococcus faecium TX1330
Subsystem of AGORA 1.03 Enterococcus faecium TX1330, a genome-scale metabolic model of Enterococcus faecium TX1330. It holds 11 reactions and 12 genes.

- N6-(1,2-Dicarboxyethyl)-AMP ⇌ AMP + Fumarate in the cytosol. adenylsuccinate lyase (EC 4.3.2.2), encoded by 525279.3.peg.1162.
- (S)-2-[5-Amino-1-(5-phospho-D-ribosyl)imidazole-4-carboxamido]succinate ⇌ 5-Amino-1-(5-Phospho-D-ribosyl)imidazole-4-carboxamide + Fumarate in the cytosol. adenylosuccinate lyase (EC 4.3.2.2), encoded by 525279.3.peg.1162.
- 10-Formyltetrahydrofolate + 5-Amino-1-(5-Phospho-D-ribosyl)imidazole-4-carboxamide ⇌ 5-Formamido-1-(5-phospho-D-ribosyl)imidazole-4-carboxamide + 5,6,7,8-Tetrahydrofolate in the cytosol. Phosphoribosylaminoimidazolecarboxamide Formyltransferase (EC 2.1.2.3), encoded by 525279.3.peg.1170.
- H2O + IMP ⇌ 5-Formamido-1-(5-phospho-D-ribosyl)imidazole-4-carboxamide in the cytosol. IMP Cyclohydrolase (EC 2.1.2.3, 3.5.4.10), encoded by 525279.3.peg.1170.
- L-glutamine + H2O + 5-Phospho-alpha-D-ribose 1-diphosphate → L-glutamate(1-) + Diphosphate + 5-Phospho-beta-D-ribosylamine in the cytosol. Glutamine Phosphoribosyldiphosphate Amidotransferase (EC 2.4.2.14), encoded by 525279.3.peg.1167.
- ATP + Glycine + 5-Phospho-beta-D-ribosylamine → ADP + N1-(5-Phospho-D-ribosyl)glycinamide + H+ + phosphate in the cytosol. phosphoribosylglycinamide synthetase, encoded by 525279.3.peg.1171.
- 10-Formyltetrahydrofolate + N1-(5-Phospho-D-ribosyl)glycinamide → N2-Formyl-N1-(5-phospho-D-ribosyl)glycinamide + H+ + 5,6,7,8-Tetrahydrofolate in the cytosol. phosphoribosylglycinamide formyltransferase, irreversible, encoded by 525279.3.peg.1169.
- ATP + N2-Formyl-N1-(5-phospho-D-ribosyl)glycinamide + L-glutamine + H2O → ADP + 2-(Formamido)-N1-(5-phospho-D-ribosyl)acetamidine + L-glutamate(1-) + H+ + phosphate in the cytosol. Phosphoribosylformylglycinamidine Synthase (EC 6.3.5.3), encoded by (525279.3.peg.1164 and 525279.3.peg.1165) or 525279.3.peg.1166.
- ATP + 2-(Formamido)-N1-(5-phospho-D-ribosyl)acetamidine → ADP + 5-amino-1-(5-phospho-D-ribosyl)imidazole + 2 H+ + phosphate in the cytosol. phosphoribosylaminoimidazole synthase (EC 6.3.3.1), encoded by 525279.3.peg.1168.
- 5-amino-1-(5-phospho-D-ribosyl)imidazole + ATP + Bicarbonate → 5-amino-1-(5-phospho-D-ribosyl)imidazole-4-carboxylate + ADP + H+ + phosphate in the cytosol. Phosphoribosylaminoimidazole carboxylase, encoded by 525279.3.peg.1160 and 525279.3.peg.1161.
- 5-amino-1-(5-phospho-D-ribosyl)imidazole-4-carboxylate + L-aspartate(1-) + ATP → (S)-2-[5-Amino-1-(5-phospho-D-ribosyl)imidazole-4-carboxamido]succinate + ADP + H+ + phosphate in the cytosol. phosphoribosylaminoimidazolesuccinocarboxamide synthase (EC 6.3.2.6), encoded by 525279.3.peg.1163.

Genes: 525279.3.peg.1162, 525279.3.peg.1170, 525279.3.peg.1160, 525279.3.peg.1161, 525279.3.peg.1169, 525279.3.peg.1167, 525279.3.peg.1171, 525279.3.peg.1168, 525279.3.peg.1163, 525279.3.peg.1164, 525279.3.peg.1165, 525279.3.peg.1166